Heme and Siroheme Biosynthesis in Yersinia pestis Pestoides F
Subsystem of Yersinia pestis Pestoides F SEED model (ModelSEED/ProjectNotebooks), a genome-scale metabolic model of Yersinia pestis Pestoides F. It holds 13 reactions and 11 genes.

1. S-Adenosyl-L-methionine:uroporphyrin-III C-methyltransferase, EC 4.99.1.4
   2 H+ + Siroheme ⇌ Sirohydrochlorin + Fe2+  (cytosol)
   Genes: peg.264 or peg.2958

2. S-Adenosyl-L-methionine:uroporphyrin-III C-methyltransferase, EC 1.3.1.76
   NAD + Precorrin 2 ⇌ NADH + H+ + Sirohydrochlorin  (cytosol)
   Genes: peg.264 or peg.2958

3. Protoporphyrin ferro-lyase, EC 4.99.1.1
   Protoporphyrin + Fe2+ ⇌ Heme + 2 H+  (cytosol)
   Genes: peg.2739

4. L-glutamate-semialdehyde: NADP+, EC 1.2.1.70
   NADPH + H+ + L-Glutamyl-tRNA-Glu ⇌ NADP + L-Glutamate1-semialdehyde + tRNA-Glu  (cytosol)
   Genes: peg.1210

5. (S)-4-Amino-5-oxopentanoate 4,5-aminomutase, EC 5.4.3.8
   5-Aminolevulinate ⇌ L-Glutamate1-semialdehyde  (cytosol)
   Genes: peg.2936

6. 5-Aminolevulinate hydro-lyase(adding 5-aminolevulinate and, EC 4.2.1.24
   2 5-Aminolevulinate → 2 H2O + H+ + Porphobilinogen  (cytosol)
   Genes: peg.3332

7. Porphobilinogen ammonia-lyase (polymerizing), EC 2.5.1.61
   H2O + 4 Porphobilinogen → 4 NH3 + Hydroxymethylbilane  (cytosol)
   Genes: peg.3405

8. Hydroxymethylbilane hydro-lyase(cyclizing), EC 4.2.1.75
   Hydroxymethylbilane ⇌ H2O + UroporphyrinogenIII  (cytosol)
   Genes: peg.3406

9. Uroporphyrinogen-III carboxy-lyase, EC 4.1.1.37
   4 H+ + UroporphyrinogenIII ⇌ 4 CO2 + CoproporphyrinogenIII  (cytosol)
   Genes: peg.3660

10. Coproporphyrinogen:oxygen oxidoreductase(decarboxylating), EC 1.3.3.3
   O2 + 2 H+ + CoproporphyrinogenIII ⇌ 2 H2O + 2 CO2 + ProtoporphyrinogenIX  (cytosol)
   Genes: peg.2165

11. coproporphyrinogen-III:S-adenosyl-L-methionine, EC 1.3.99.22
   2 S-Adenosyl-L-methionine + CoproporphyrinogenIII ⇌ 2 CO2 + 2 L-Methionine + ProtoporphyrinogenIX + 2 5'-Deoxyadenosine  (cytosol)
   Genes: peg.3802

12. S-Adenosyl-L-methionine:uroporphyrin-III C-methyltransferase, EC 2.1.1.107
   2 S-Adenosyl-L-methionine + UroporphyrinogenIII ⇌ 2 S-Adenosyl-homocysteine + 2 H+ + Precorrin 2  (cytosol)
   Genes: peg.264 or peg.2958

13. Uroporphyrinogen I carboxy-lyase, EC 4.1.1.37
   4 H+ + UroporphyrinogenI ⇌ 4 CO2 + CoproporphyrinogenI  (cytosol)
   Genes: peg.3660

Genes: peg.264, peg.2958, peg.3660, peg.3405, peg.1210, peg.2739, peg.3332, peg.3406, peg.2165, peg.3802, peg.2936